Amino sugar and nucleotide sugar metabolism in Eubacterium sp. CAG:202
Subsystem of 1262884.0 (lanl/friendlyNets), a genome-scale metabolic model of Eubacterium sp. CAG:202. It holds 9 reactions and 8 genes.
The model file names no subsystems; reactions are grouped by the subsystem or pathway that their identifiers have in BiGG, VMH, KEGG or MetaCyc, so a group may be only a fragment of its pathway.

reaction | equation | compartment | EC | gene rule | PMID
CDPglucose 4,6-hydro-lyase | CDP-glucose -> CDP-4-dehydro-6-deoxy-D-glucose + H2O | cytosol | 4.2.1.45 | CDC01651.1 | -
UDP-N-acetylmuramate:NADP+ oxidoreductase | NADP + UDP-MurNAc <-> UDP-N-acetylglucosamine enolpyruvate + NADPH + H+ | cytosol | 1.1.1.158, 1.3.1.98 | CDC02477.1 | -
chitobiose N-acetylglucosaminohydrolase | Chitobiose + H2O -> 2 N-Acetyl-D-glucosamine | cytosol | 3.2.1.52 | CDC03080.1 | -
Acetyl-CoA:D-glucosamine-1-phosphate N-acetyltransferase | D-Glucosamine1-phosphate + Acetyl-CoA -> N-Acetyl-D-glucosamine1-phosphate + CoA + H+ | cytosol | 2.3.1.157 | (CDC02800.1 or CDC02681.1) and CDC02681.1 | -
UTP:N-acetyl-alpha-D-glucosamine-1-phosphate uridylyltransferase | UTP + N-Acetyl-D-glucosamine1-phosphate -> PPi + UDP-N-acetylglucosamine | cytosol | 2.7.7.23 | (CDC02800.1 or CDC02681.1) and CDC02681.1 | -
Phosphoenolpyruvate:UDP-N-acetyl-D-glucosamine 1-carboxyvinyl-transferase | UDP-N-acetylglucosamine + Phosphoenolpyruvate -> Phosphate + UDP-N-acetylglucosamine enolpyruvate | cytosol | 2.5.1.7 | CDC03359.1 or CDC01960.1 | -
UDP-N-acetyl-D-glucosamine 4-epimerase | UDP-N-acetylglucosamine -> UDP-N-acetyl-D-galactosamine | cytosol | 5.1.3.2, 5.1.3.7 | - | -
UDP-N-acetyl-D-glucosamine 2-epimerase | UDP-N-acetylglucosamine -> UDP-N-acetyl-D-mannosamine | cytosol | 5.1.3.14 | - | -
D-Glucosamine 1-phosphate 1,6-phosphomutase | D-Glucosamine1-phosphate <-> D-Glucosamine phosphate | cytosol | 5.4.2.10 | CDC02395.1 | -